KBase model GCF_000026405.1: Vitamin B6 metabolism
Organism: Leuconostoc citreum KM20
4 reactions and 3 genes.
The model file names no subsystems; reactions are grouped by the subsystem or pathway that their identifiers have in BiGG, VMH, KEGG or MetaCyc, so a group may be only a fragment of its pathway.

- H2O + NAD + D-Erythrose4-phosphate -> NADH + 2 H+ + 4-Phosphoerythronate in the cytosol. D-erythrose 4-phosphate:NAD+ oxidoreductase (EC 1.2.1.72), encoded by LCK_RS01575.
- H2O + 4-(Phosphonooxy)-threonine -> Phosphate + 4-Hydroxy-L-threonine in the cytosol. O-Phospho-4-hydroxy-L-threonine phospho-lyase (adding water) (EC 4.2.3.1), encoded by LCK_RS03740.
- 2-Oxoglutarate + 4-(Phosphonooxy)-threonine <-> L-Glutamate + 2-Oxo-3-hydroxy-4-phosphobutanoate in the cytosol. O-Phospho-4-hydroxy-L-threonine:2-oxoglutarate aminotransferase (EC 2.6.1.52), encoded by LCK_RS02915.
- L-Glutamine + Glyceraldehyde3-phosphate + D-Ribulose5-phosphate -> 3 H2O + Phosphate + Pyridoxal phosphate + L-Glutamate + H+ in the cytosol. Pyridoxal 5-phosphate synthase, no gene assigned.

Genes: LCK_RS01575, LCK_RS03740, LCK_RS02915